Pyrimidine catabolism in Aeromonas hydrophila subsp hydrophila ATCC 7966
Subsystem of AGORA2 Aeromonas hydrophila subsp hydrophila ATCC 7966, a genome-scale metabolic model of Aeromonas hydrophila subsp hydrophila ATCC 7966, version 2.01. It holds 15 reactions and 12 genes.

1. Cytosine Deaminase (CSND), EC 3.5.4.1
   cytosine + H2O + H+ => Ammonium + uracil  (cytosol)
   Genes: g.26547.CDS.826

2. Pyrimidine-Nucleoside Phosphorylase (Uracil) (PYNP2r), EC 2.4.2.2, 2.4.2.3
   phosphate + Uridine <=> alpha-D-Ribose 1-phosphate + uracil  (cytosol)
   Genes: g.26547.CDS.1489

3. dCTP aminohydrolase (dUMP-forming) (DCTPAH)
   dCTP + 2 H2O => dUMP + Ammonium + Diphosphate  (cytosol)
   Genes: g.26547.CDS.1137

4. 5-Nucleotidase (dUMP) (NTD1), EC 3.1.3.5, 3.1.3.89
   dUMP + H2O => Deoxyuridine + phosphate  (cytosol)
   Genes: (g.26547.CDS.3889 or g.26547.CDS.1032 or g.26547.CDS.665) or g.26547.CDS.450

5. Dihydropyrimidinase (5, 6-Dihydrouracil) (DHPM1), EC 3.5.2.2
   5,6-dihydrouracil + H2O => N-carbamoyl-beta-alaninate + H+  (cytosol)
   Genes: g.26547.CDS.2222

6. Dihydropyrimidinase (Dihydrothymine) (DHPM2), EC 3.5.2.2
   5,6-dihydrothymine + H2O => 3-Ureidoisobutyrate + H+  (cytosol)
   Genes: g.26547.CDS.2222

7. DUTP Diphosphatase (DUTPDP), EC 3.6.1.-, 3.6.1.23, 3.6.1.9
   dUTP + H2O => dUMP + H+ + Diphosphate  (cytosol)
   Genes: g.26547.CDS.819 or g.26547.CDS.3904

8. 5-Methylcytosine aminohydrolase (MCSNAH1r), EC 3.5.4.1
   5-Methylcytosine + H2O + H+ => Ammonium + Thymine  (cytosol)
   Genes: g.26547.CDS.826

9. Thymidine Phosphorylase (TMDPP), EC 2.4.2.2, 2.4.2.4
   phosphate + Thymidine <=> 2-Deoxy-D-ribose 1-phosphate + Thymine  (cytosol)
   Genes: g.26547.CDS.3283

10. 5-Nucleotidase (UMP) (NTD2), EC 3.1.3.5
   H2O + UMP => phosphate + Uridine  (cytosol)
   Genes: g.26547.CDS.3889 or g.26547.CDS.665 or g.26547.CDS.1032

11. 5-Nucleotidase (dCMP) (NTD3), EC 3.1.3.5, 3.1.3.89
   dCMP + H2O => Deoxycytidine + phosphate  (cytosol)
   Genes: g.26547.CDS.3889 or g.26547.CDS.1032 or g.26547.CDS.665

12. Deoxycytidine Deaminase (DCYTD), EC 3.5.4.5
   Deoxycytidine + H2O + H+ => Deoxyuridine + Ammonium  (cytosol)
   Genes: g.26547.CDS.1137 or g.26547.CDS.1235

13. 5-Nucleotidase (CMP) (NTD4), EC 3.1.3.5, 3.1.3.91
   CMP + H2O => Cytidine + phosphate  (cytosol)
   Genes: g.26547.CDS.665 or g.26547.CDS.1032 or g.26547.CDS.3889

14. Cytidine Deaminase (CYTD), EC 3.5.4.5
   Cytidine + H2O + H+ => Ammonium + Uridine  (cytosol)
   Genes: g.26547.CDS.1137 or g.26547.CDS.1235

15. 5-Nucleotidase (dTMP) (NTD5), EC 3.1.3.35, 3.1.3.5, 3.1.3.89
   dTMP + H2O => phosphate + Thymidine  (cytosol)
   Genes: g.26547.CDS.1032 or g.26547.CDS.665 or g.26547.CDS.3889